One subsystem of EMBL GEMs Clostridium lentocellum DSM 5427, a genome-scale metabolic model of Clostridium lentocellum DSM 5427: 12 reactions and 10 genes.
The model file names no subsystems; reactions are grouped by the subsystem or pathway that their identifiers have in BiGG, VMH, KEGG or MetaCyc, so a group may be only a fragment of its pathway.

1. Citramalate synthase
   Acetyl-CoA + H2O + Pyruvate => CoA + H+ + Citramalate  (cytosol)
   Genes: WP_013657834.1

2. Citramalate dehydratase
   Citramalate <=> H2O + Citraconate  (cytosol)

3. 3-methylmalate hydratase, EC 4.2.1.35
   H2O + Citraconate <=> D-erythro-3-Methylmalate  (cytosol)

4. 3-methylmalate dehydrogenase, EC 1.1.1
   NAD+ + D-erythro-3-Methylmalate => H+ + NADH + 2-methyl-3-oxosuccinate  (cytosol)
   Genes: WP_013657830.1

5. 2-methyl-3-oxosuccinate decarboxylation, EC 4.1.1.3
   H+ + 2-methyl-3-oxosuccinate => 2-Oxobutanoate + CO2  (cytosol)
   Genes: none (spontaneous)

6. Carboxyspermidine dehydrogenase, EC 1.5.1.43
   L-Aspartate 4-semialdehyde + H+ + NADPH + Putrescine => H2O + NADP+ + Carboxyspermidine  (cytosol)
   Genes: WP_013656576.1

7. Carboxynorspermidine decarboxylase, EC 4.1.1.96
   H+ + Carboxyspermidine => CO2 + Spermidine  (cytosol)
   Genes: WP_013656577.1

8. LL-diaminopimelate aminotransferase, EC 2.6.1.83
   LL-2,6-Diaminoheptanedioate + 2-Oxoglutarate => L-Glutamate + H+ + H2O + 2,3,4,5-Tetrahydrodipicolinate  (cytosol)
   Genes: WP_013659190.1

9. Ornithine transacetylase, EC 2.3.1.35
   N2-Acetyl-L-ornithine + L-Glutamate <=> N-Acetyl-L-glutamate + Ornithine  (cytosol)
   Genes: WP_013655432.1 or WP_013656416.1

10. Phenylacetate-CoA ligase (hydroxyphenylacetate), EC 6.2.1.-
   ATP + CoA + 4-Hydroxyphenylacetate => AMP + Diphosphate + 4 Hydroxyphenylacetyl CoA C29H42N7O18P3S  (cytosol)
   Genes: WP_013655805.1

11. Phenylacetate-CoA ligase (indoleacetate)
   ATP + CoA + Indole 3 acetate => AMP + Diphosphate + S-2-(indol-3-yl)acetyl-CoA  (cytosol)
   Genes: WP_013655805.1

12. Pyridoxal-5-phosphate synthase
   Glyceraldehyde 3-phosphate + L-Glutamine + Alpha-D-Ribose 5-phosphate => L-Glutamate + H+ + 3 H2O + Phosphate + Pyridoxal 5'-phosphate  (cytosol)
   Genes: WP_013655519.1 and WP_041712880.1

Genes: WP_013657830.1, WP_013657834.1, WP_013656577.1, WP_013656576.1, WP_013659190.1, WP_013655432.1, WP_013656416.1, WP_013655805.1, WP_013655519.1, WP_041712880.1

Subsystem: Amino Acid Metabolism